One subsystem of Microcystis_aeruginosa_PCC_9443_net_KBase_model (jackmeersman/ComputationalBiologyResearch), a genome-scale metabolic model of Microcystis aeruginosa PCC 9443: 4 reactions and 3 genes.
The model file names no subsystems; reactions are grouped by the subsystem or pathway that their identifiers have in BiGG, VMH, KEGG or MetaCyc, so a group may be only a fragment of its pathway.

reaction | equation | compartment | EC | gene rule | PMID
Palmitoyl-CoA:retinol O-acyltransferase | Palmitoyl-CoA + Retinol <=> CoA + Retinol palmitate | cytosol_0 | 2.3.1.76 | kb|g.24952.CDS.4421 | -
Acyl-CoA:retinol O-acyltransferase | Retinol + Acyl-CoA <=> CoA + H+ + Retinyl ester | cytosol_0 | 2.3.1.76 | kb|g.24952.CDS.4421 | -
Retinol:NAD+ oxidoreductase | NAD + Retinol <=> NADH + H+ + Retinal | cytosol_0 | 1.1.1.1, 1.1.1.105 | kb|g.24952.CDS.4801 or kb|g.24952.CDS.4591 | -
Palmitoyl-CoA:retinol O-acyltransferase | Palmitoyl-CoA + 11-cis-Retinol <=> CoA + 11-cis-Retinyl palmitate | cytosol_0 | 2.3.1.76 | kb|g.24952.CDS.4421 | -

Genes: kb|g.24952.CDS.4421, kb|g.24952.CDS.4801, kb|g.24952.CDS.4591

Subsystem: Retinol metabolism